One subsystem of KBase model GCF_000011985.1, a genome-scale metabolic model of Lactobacillus acidophilus NCFM: 3 reactions and 3 genes.
The model file names no subsystems; reactions are grouped by the subsystem or pathway that their identifiers have in BiGG, VMH, KEGG or MetaCyc, so a group may be only a fragment of its pathway.

1. UDP-N-acetylmuramate:L-alanine ligase (ADP-forming), EC 6.3.2.8
   ATP + L-Alanine + UDP-MurNAc → ADP + Phosphate + H+ + UDP-N-acetylmuramoyl-L-alanine  (cytosol)
   Genes: LBA1579

2. UDP-N-acetylmuramoyl-L-alanine:D-glutamate ligase(ADP-forming), EC 6.3.2.9
   ATP + D-Glutamate + UDP-N-acetylmuramoyl-L-alanine → ADP + Phosphate + H+ + UDP-N-acetylmuramoyl-L-alanyl-D-glutamate  (cytosol)
   Genes: LBA0808

3. glutamate racemase, EC 5.1.1.3
   L-Glutamate ⇌ D-Glutamate  (cytosol)
   Genes: LBA0425

Subsystem: D-Glutamine and D-glutamate metabolism